One subsystem of AGORA2 Bifidobacterium breve NCFB 2258, a genome-scale metabolic model of Bifidobacterium breve NCFB 2258, version 2.01: 7 reactions and 11 genes.

1. Alanine Racemase, EC 5.1.1.1
   L-alanine <-> D-alanine  (cytosol)
   Genes: B2258_RS02475

2. D-alanine--D-alanine ligase (EC 6.3.2.4)
   2 D-alanine + ATP -> ADP + D-Alanyl-D-alanine + H+ + phosphate  (cytosol)

3. Argininosuccinate Synthase, EC 6.3.4.5
   L-aspartate + ATP + L-citrulline -> AMP + N(omega)-(L-Arginino)succinate + H+ + Diphosphate  (cytosol)
   Genes: B2258_RS03285

4. Argininosuccinate Lyase, EC 4.3.2.1
   N(omega)-(L-Arginino)succinate <-> L-arginine + Fumarate  (cytosol)
   Genes: B2258_RS03305

5. Asparagine Synthase (Glutamine-Hydrolysing), EC 6.3.5.4
   L-aspartate + ATP + L-glutamine + H2O -> AMP + L-asparagine + L-glutamate + H+ + Diphosphate  (cytosol)

6. Aspartate Transaminase, EC 2.6.1.1
   2-Oxoglutarate + L-aspartate <-> L-glutamate + Oxaloacetate  (cytosol)
   Genes: B2258_RS02785 or B2258_RS06595 or B2258_RS04835 or B2258_RS08820 or B2258_RS07195 or B2258_RS04775 or B2258_RS02510

7. L-aspartase, EC 4.3.1.1
   L-aspartate -> Fumarate + Ammonium  (cytosol)
   Genes: B2258_RS01545

Genes: B2258_RS02475, B2258_RS03305, B2258_RS03285, B2258_RS01545, B2258_RS02785, B2258_RS06595, B2258_RS04835, B2258_RS08820, B2258_RS07195, B2258_RS04775, B2258_RS02510

Subsystem: Alanine and aspartate metabolism